Pathway: Vancomycin resistance - Novosphingobium sp. Gsoil 351
KEGG pathway nog01502
Organism: Novosphingobium sp. Gsoil 351 (Prokaryotes > Bacteria > Alphaproteobacteria > Novosphingobium)
The steps and any description are KEGG's general ones. This genome's genes are matched to them by orthology.
Only part of this genome's gene assignments is listed here.
Class: Human Diseases > Drug resistance: antimicrobial

Genes
- GKE62_14450: phospho-N-acetylmuramoyl-pentapeptide-transferase [K01000; EC 2.7.8.13]
- GKE62_00910: alanine racemase [K01775; EC 5.1.1.1]
- GKE62_14480: D-alanine--D-alanine ligase [K01921; EC 6.3.2.4]
- murG (GKE62_14465): undecaprenyldiphospho-muramoylpentapeptide beta-N-acetylglucosaminyltransferase [K02563; EC 2.4.1.227]
